ROS detoxification in Enterobacter cloacae EcWSU1
Subsystem of AGORA 1.03 Enterobacter cloacae EcWSU1, a genome-scale metabolic model of Enterobacter cloacae EcWSU1. It holds 3 reactions and 8 genes.

- 2 H+ + 2 superoxide → Hydrogen peroxide + O2 in the cytosol. Superoxide Dismutase (EC 1.15.1.1), encoded by g.23417.CDS.4467 or g.23417.CDS.1181 or g.23417.CDS.1705.
- Hydrogen peroxide + Reduced thioredoxin → 2 H2O + Oxidized thioredoxin in the cytosol. hydrogen peroxide reductase (thioredoxin) (EC 1.11.1.15, 1.11.1.16), encoded by g.23417.CDS.4197 or g.23417.CDS.4111.
- 2 Hydrogen peroxide → 2 H2O + O2 in the cytosol. Hydrogen-Peroxide:Hydrogen-Peroxide Oxidoreductase Ec:1.11.1.6, encoded by (g.23417.CDS.1568 or g.23417.CDS.4383 or g.23417.CDS.1914) or (g.23417.CDS.4383 or g.23417.CDS.1568 or g.23417.CDS.1914).